Lactobacillus crispatus strain C25 (Tjmoutinho/Lactobacillus): Taurine and hypotaurine metabolism
Organism: Lactobacillus crispatus
3 reactions and 5 genes.
The model file names no subsystems; reactions are grouped by the subsystem or pathway that their identifiers have in BiGG, VMH, KEGG or MetaCyc, so a group may be only a fragment of its pathway.

- ATP + Acetate <-> ADP + Acetylphosphate in the cytosol. ATP:acetate phosphotransferase (EC 2.7.2.1, 2.7.2.15), encoded by 47770__SBML_DOT,SBML_DOT__peg_._1245 or 47770__SBML_DOT,SBML_DOT__peg_._2318 or 47770__SBML_DOT,SBML_DOT__peg_._415.
- Phosphate + Acetyl-CoA <-> CoA + Acetylphosphate in the cytosol. acetyl-CoA:phosphate acetyltransferase (EC 2.3.1.8), encoded by 47770__SBML_DOT,SBML_DOT__peg_._1278.
- L-Arginine + Taurine <-> Ornithine + Taurocyamine in the cytosol. L-arginine:taurine amidinotransferase (EC 2.1.4.1), encoded by 47770__SBML_DOT,SBML_DOT__peg_._575.

Genes: 47770__SBML_DOT,SBML_DOT__peg_._1245, 47770__SBML_DOT,SBML_DOT__peg_._2318, 47770__SBML_DOT,SBML_DOT__peg_._415, 47770__SBML_DOT,SBML_DOT__peg_._575, 47770__SBML_DOT,SBML_DOT__peg_._1278